Aminosugar metabolism in Acinetobacter baumannii 6014059
Subsystem of AGORA2 Acinetobacter baumannii 6014059, a genome-scale metabolic model of Acinetobacter baumannii 6014059, version 2.01. It holds 9 reactions and 12 genes.

reaction | equation | compartment | EC | gene rule | PMID
Glutamine-Fructose-6-Phosphate Transaminase | D-Fructose 6-phosphate + L-glutamine -> D-Glucosamine 6-phosphate + L-glutamate | cytosol | 2.6.1.16 | Acinetobacter_baumannii_6014059__.RAST.CDS.885 | -
UDP-N-Acetylglucosamine Diphosphorylase | N-Acetyl-D-glucosamine 1-phosphate + H+ + UTP -> Diphosphate + UDP-N-acetyl-alpha-D-glucosamine(2-) | cytosol | 2.7.7.23 | Acinetobacter_baumannii_6014059__.RAST.CDS.884 and Acinetobacter_baumannii_6014059__.RAST.CDS.884 | -
UDP-N-acetylglucosamine 2-epimerase | UDP-N-acetyl-alpha-D-glucosamine(2-) <-> UDP-N-acetyl-D-mannosamine | cytosol | 5.1.3.14 | Acinetobacter_baumannii_6014059__.RAST.CDS.2889 or Acinetobacter_baumannii_6014059__.RAST.CDS.2232 or Acinetobacter_baumannii_6014059__.RAST.CDS.1099 | -
UDP-N-acetyl-D-glucosamine 2-epimerase (Hydrolysis) | H2O + UDP-N-acetyl-alpha-D-glucosamine(2-) <-> N-acetyl-D-mannosamine + H+ + UDP | cytosol | 3.2.1.183, 5.1.3.14, 5.1.3.7 | Acinetobacter_baumannii_6014059__.RAST.CDS.1099 or Acinetobacter_baumannii_6014059__.RAST.CDS.2889 or Acinetobacter_baumannii_6014059__.RAST.CDS.2232 | -
N-acetylneuraminate synthase | N-acetyl-D-mannosamine + H2O + Phosphoenolpyruvate -> N-acetylneuraminate + phosphate | cytosol | 2.5.1.56, 4.1.3.19 | Acinetobacter_baumannii_6014059__.RAST.CDS.1100 | -
CMP Sialic Acid Synthase | N-acetylneuraminate + CTP -> CMP-N-acetyl-beta-neuraminate(2-) + Diphosphate | cytosol | 2.7.7.43 | Acinetobacter_baumannii_6014059__.RAST.CDS.1103 | -
UDP-N-Acetylglucosamine 4-Epimerase | UDP-N-acetyl-alpha-D-glucosamine(2-) <-> UDP-N-acetyl-D-galactosamine(2-) | cytosol | 5.1.3.7 | Acinetobacter_baumannii_6014059__.RAST.CDS.1442 or Acinetobacter_baumannii_6014059__.RAST.CDS.2891 or Acinetobacter_baumannii_6014059__.RAST.CDS.2898 | -
UDP-N-acetylglucosamine acyltransferase | (R)-3-Hydroxytetradecanoyl-[acyl-carrier protein] + UDP-N-acetyl-alpha-D-glucosamine(2-) <-> acyl carrier protein + UDP-3-O-(3-hydroxytetradecanoyl)-N-acetylglucosamine | cytosol | 2.3.1.129 | Acinetobacter_baumannii_6014059__.RAST.CDS.1417 | -
UDP-N-acetylglucosamine 1-carboxyvinyltransferase (EC 2.5.1.7) | Phosphoenolpyruvate + UDP-N-acetyl-alpha-D-glucosamine(2-) <-> phosphate + UDP-N-acetyl-3-O-(1-carboxyvinyl)-D-glucosamine | cytosol | 2.5.1.7 | Acinetobacter_baumannii_6014059__.RAST.CDS.803 | -

Genes: Acinetobacter_baumannii_6014059__.RAST.CDS.1100, Acinetobacter_baumannii_6014059__.RAST.CDS.1103, Acinetobacter_baumannii_6014059__.RAST.CDS.885, Acinetobacter_baumannii_6014059__.RAST.CDS.2889, Acinetobacter_baumannii_6014059__.RAST.CDS.2232, Acinetobacter_baumannii_6014059__.RAST.CDS.1099, Acinetobacter_baumannii_6014059__.RAST.CDS.1442, Acinetobacter_baumannii_6014059__.RAST.CDS.2891, Acinetobacter_baumannii_6014059__.RAST.CDS.2898, Acinetobacter_baumannii_6014059__.RAST.CDS.1417, Acinetobacter_baumannii_6014059__.RAST.CDS.803, Acinetobacter_baumannii_6014059__.RAST.CDS.884